Lysine metabolism in an organism or community that the file does not name
Subsystem of lane821s003035_bin.1.p (franciscozorrilla/soil_auxo), a genome-scale metabolic model of an organism or community that the file does not name. It holds 5 reactions and 2 genes.
The model file names no subsystems; reactions are grouped by the subsystem or pathway that their identifiers have in BiGG, VMH, KEGG or MetaCyc, so a group may be only a fragment of its pathway.

1. Cadaverine aminotranferase (DAPAT)
   1,5-Diaminopentane + 2-Oxoglutarate → L-Glutamate + H2O + H+ + Piperideine  (cytosol)

2. 5-aminopentanoate:2-oxoglutarate aminotransferase (APTNAT), EC 2.6.1.48
   5-Aminopentanoate + 2-Oxoglutarate ⇌ L-Glutamate + 5-Oxopentanoate  (cytosol)

3. Glutarate-semialdehyde:NAD+ oxidoreductase (OXPTNDH), EC 1.2.1.20
   H2O + NAD+ + 5-Oxopentanoate ⇌ Glutarate + 2 H+ + NADH  (cytosol)
   Genes: NODE_7_length_203519_cov_1210_542489_150

4. Glutarate hydroxylase (GLUTARH)
   2-Oxoglutarate + Glutarate + O2 → (S)-2-Hydroxyglutarate + CO2 + Succinate  (cytosol)

5. Piperideine dehydrogenase (PPRDNDH), EC 1.5.1
   2 H2O + NAD+ + Piperideine → 5-Aminopentanoate + H+ + NADH  (cytosol)
   Genes: NODE_3_length_846131_cov_785_661215_725